One subsystem of AGORA2 Enterococcus faecalis UAA1489, a genome-scale metabolic model of Enterococcus faecalis UAA1489, version 2.01: 4 reactions and 4 genes.

- Adenine + 5-Phospho-alpha-D-ribose 1-diphosphate -> AMP + Diphosphate in the cytosol. Adenine Phosphoribosyltransferase (EC 2.4.2.7, 2.4.2.8), encoded by UA9_RS12605.
- Guanine + 5-Phospho-alpha-D-ribose 1-diphosphate -> GMP + Diphosphate in the cytosol. Guanine Phosphoribosyltransferase (EC 2.4.2.22, 2.4.2.7, 2.4.2.8), encoded by UA9_RS05435.
- Hypoxanthine + 5-Phospho-alpha-D-ribose 1-diphosphate -> IMP + Diphosphate in the cytosol. Hypoxanthine Phosphoribosyltransferase (Hypoxanthine) (EC 2.4.2.8), encoded by UA9_RS05435.
- 5-Phospho-alpha-D-ribose 1-diphosphate + uracil -> Diphosphate + UMP in the cytosol. uracil phosphoribosyltransferase (EC 2.4.2.9), encoded by (UA9_RS12765 or UA9_RS16340) and UA9_RS12765.

Genes: UA9_RS12605, UA9_RS05435, UA9_RS12765, UA9_RS16340

Subsystem: Nucleotide salvage pathway